# Fatty acid metabolism - Haemophilus influenzae CGSHiCZ412602
KEGG pathway hia01212
Organism: Haemophilus influenzae CGSHiCZ412602 (Prokaryotes > Bacteria > other Gammaproteobacteria > Haemophilus)
The steps and any description are KEGG's general ones. This genome's genes are matched to them by orthology.
Class: Pathway map

Fatty acid biosynthesis, elongation (module M00083, complete in this genome):
1. Acetyl-[acyl-carrier protein] + Malonyl-[acyl-carrier protein] => Acetoacetyl-[acp]. Acetyl-[acyl-carrier protein] + Malonyl-[acyl-carrier protein] <=> Acetoacetyl-[acp] + CO2 + Acyl-carrier protein (R04355, EC 2.3.1.41). Catalysed by 3-oxoacyl-[acyl-carrier-protein] synthase I: H733_1125.
2. Acetoacetyl-[acp] => (3R)-3-Hydroxybutanoyl-[acyl-carrier protein]. (3R)-3-Hydroxybutanoyl-[acyl-carrier protein] + NADP+ <=> Acetoacetyl-[acp] + NADPH + H+ (R04533, EC 1.1.1.100). Catalysed by 3-oxoacyl-[acyl-carrier protein] reductase: H733_0039.
3. (3R)-3-Hydroxybutanoyl-[acyl-carrier protein] => But-2-enoyl-[acyl-carrier protein]. (3R)-3-Hydroxybutanoyl-[acyl-carrier protein] <=> But-2-enoyl-[acyl-carrier protein] + H2O (R04428, EC 4.2.1.59). Catalysed by 3-hydroxyacyl-[acyl-carrier protein] dehydratase / trans-2-decenoyl-[acyl-carrier protein] isomerase: H733_0963; 3-hydroxyacyl-[acyl-carrier-protein] dehydratase: H733_1390.
4. But-2-enoyl-[acyl-carrier protein] => Butyryl-[acp]. Butyryl-[acp] + NAD+ <=> But-2-enoyl-[acyl-carrier protein] + NADH + H+ (R04429, EC 1.3.1.9). Catalysed by enoyl-[acyl-carrier protein] reductase I: H733_0751. Alternatively: Butyryl-[acp] + NADP+ <=> But-2-enoyl-[acyl-carrier protein] + NADPH + H+ (R04430, EC 1.3.1.10). Catalysed by enoyl-[acyl-carrier protein] reductase I: H733_0751.
5. Butyryl-[acp] + Malonyl-[acyl-carrier protein] => 3-Oxohexanoyl-[acp]. Butyryl-[acp] + Malonyl-[acyl-carrier protein] <=> 3-Oxohexanoyl-[acp] + CO2 + Acyl-carrier protein (R04952, EC 2.3.1.41). Catalysed by 3-oxoacyl-[acyl-carrier-protein] synthase I: H733_1125.
6. 3-Oxohexanoyl-[acp] => (3R)-3-Hydroxyhexanoyl-[acyl-carrier protein]. (3R)-3-Hydroxyhexanoyl-[acyl-carrier protein] + NADP+ <=> 3-Oxohexanoyl-[acp] + NADPH + H+ (R04953, EC 1.1.1.100). Catalysed by 3-oxoacyl-[acyl-carrier protein] reductase: H733_0039.
7. (3R)-3-Hydroxyhexanoyl-[acyl-carrier protein] => trans-Hex-2-enoyl-[acp]. (3R)-3-Hydroxyhexanoyl-[acyl-carrier protein] <=> trans-Hex-2-enoyl-[acp] + H2O (R04954, EC 4.2.1.59). Catalysed by 3-hydroxyacyl-[acyl-carrier protein] dehydratase / trans-2-decenoyl-[acyl-carrier protein] isomerase: H733_0963; 3-hydroxyacyl-[acyl-carrier-protein] dehydratase: H733_1390.
8. trans-Hex-2-enoyl-[acp] => Hexanoyl-[acp]. Hexanoyl-[acp] + NAD+ <=> trans-Hex-2-enoyl-[acp] + NADH + H+ (R04955, EC 1.3.1.9). Catalysed by enoyl-[acyl-carrier protein] reductase I: H733_0751. Alternatively: Hexanoyl-[acp] + NADP+ <=> trans-Hex-2-enoyl-[acp] + NADPH + H+ (R04956, EC 1.3.1.10). Catalysed by enoyl-[acyl-carrier protein] reductase I: H733_0751.
9. Hexanoyl-[acp] + Malonyl-[acyl-carrier protein] => 3-Oxooctanoyl-[acp]. Hexanoyl-[acp] + Malonyl-[acyl-carrier protein] <=> 3-Oxooctanoyl-[acp] + CO2 + Acyl-carrier protein (R04957, EC 2.3.1.41). Catalysed by 3-oxoacyl-[acyl-carrier-protein] synthase I: H733_1125.
10. 3-Oxooctanoyl-[acp] => (3R)-3-Hydroxyoctanoyl-[acyl-carrier protein]. (3R)-3-Hydroxyoctanoyl-[acyl-carrier protein] + NADP+ <=> 3-Oxooctanoyl-[acp] + NADPH + H+ (R04536, EC 1.1.1.100). Catalysed by 3-oxoacyl-[acyl-carrier protein] reductase: H733_0039.
11. (3R)-3-Hydroxyoctanoyl-[acyl-carrier protein] => trans-Oct-2-enoyl-[acp]. (3R)-3-Hydroxyoctanoyl-[acyl-carrier protein] <=> trans-Oct-2-enoyl-[acp] + H2O (R04537, EC 4.2.1.59). Catalysed by 3-hydroxyacyl-[acyl-carrier protein] dehydratase / trans-2-decenoyl-[acyl-carrier protein] isomerase: H733_0963; 3-hydroxyacyl-[acyl-carrier-protein] dehydratase: H733_1390.
12. trans-Oct-2-enoyl-[acp] => Octanoyl-[acp]. Octanoyl-[acp] + NAD+ <=> trans-Oct-2-enoyl-[acp] + NADH + H+ (R04958, EC 1.3.1.9). Catalysed by enoyl-[acyl-carrier protein] reductase I: H733_0751. Alternatively: Octanoyl-[acp] + NADP+ <=> trans-Oct-2-enoyl-[acp] + NADPH + H+ (R04959, EC 1.3.1.10). Catalysed by enoyl-[acyl-carrier protein] reductase I: H733_0751.
13. Octanoyl-[acp] + Malonyl-[acyl-carrier protein] => 3-Oxodecanoyl-[acp]. Octanoyl-[acp] + Malonyl-[acyl-carrier protein] <=> 3-Oxodecanoyl-[acp] + CO2 + Acyl-carrier protein (R04960, EC 2.3.1.41). Catalysed by 3-oxoacyl-[acyl-carrier-protein] synthase I: H733_1125.
14. 3-Oxodecanoyl-[acp] => (3R)-3-Hydroxydecanoyl-[acyl-carrier protein]. (3R)-3-Hydroxydecanoyl-[acyl-carrier protein] + NADP+ <=> 3-Oxodecanoyl-[acp] + NADPH (R04534, EC 1.1.1.100). Catalysed by 3-oxoacyl-[acyl-carrier protein] reductase: H733_0039.
15. (3R)-3-Hydroxydecanoyl-[acyl-carrier protein] => trans-Dec-2-enoyl-[acp]. (3R)-3-Hydroxydecanoyl-[acyl-carrier protein] <=> trans-Dec-2-enoyl-[acp] + H2O (R04535, EC 4.2.1.59). Catalysed by 3-hydroxyacyl-[acyl-carrier protein] dehydratase / trans-2-decenoyl-[acyl-carrier protein] isomerase: H733_0963; 3-hydroxyacyl-[acyl-carrier-protein] dehydratase: H733_1390.
16. trans-Dec-2-enoyl-[acp] => Decanoyl-[acp]. Decanoyl-[acp] + NAD+ <=> trans-Dec-2-enoyl-[acp] + NADH + H+ (R04961, EC 1.3.1.9). Catalysed by enoyl-[acyl-carrier protein] reductase I: H733_0751. Alternatively: Decanoyl-[acp] + NADP+ <=> trans-Dec-2-enoyl-[acp] + NADPH + H+ (R04962, EC 1.3.1.10). Catalysed by enoyl-[acyl-carrier protein] reductase I: H733_0751.
17. Decanoyl-[acp] + Malonyl-[acyl-carrier protein] => 3-Oxododecanoyl-[acp]. Decanoyl-[acp] + Malonyl-[acyl-carrier protein] <=> 3-Oxododecanoyl-[acp] + CO2 + Acyl-carrier protein (R04963, EC 2.3.1.41). Catalysed by 3-oxoacyl-[acyl-carrier-protein] synthase I: H733_1125.
18. 3-Oxododecanoyl-[acp] => (3R)-3-Hydroxydodecanoyl-[acyl-carrier protein]. (3R)-3-Hydroxydodecanoyl-[acyl-carrier protein] + NADP+ <=> 3-Oxododecanoyl-[acp] + NADPH + H+ (R04964, EC 1.1.1.100). Catalysed by 3-oxoacyl-[acyl-carrier protein] reductase: H733_0039.
19. (3R)-3-Hydroxydodecanoyl-[acyl-carrier protein] => trans-Dodec-2-enoyl-[acp]. (3R)-3-Hydroxydodecanoyl-[acyl-carrier protein] <=> trans-Dodec-2-enoyl-[acp] + H2O (R04965, EC 4.2.1.59). Catalysed by 3-hydroxyacyl-[acyl-carrier protein] dehydratase / trans-2-decenoyl-[acyl-carrier protein] isomerase: H733_0963; 3-hydroxyacyl-[acyl-carrier-protein] dehydratase: H733_1390.
20. trans-Dodec-2-enoyl-[acp] => Dodecanoyl-[acyl-carrier protein]. Dodecanoyl-[acyl-carrier protein] + NAD+ <=> trans-Dodec-2-enoyl-[acp] + NADH + H+ (R04724, EC 1.3.1.9). Catalysed by enoyl-[acyl-carrier protein] reductase I: H733_0751. Alternatively: Dodecanoyl-[acyl-carrier protein] + NADP+ <=> trans-Dodec-2-enoyl-[acp] + NADPH + H+ (R04725, EC 1.3.1.10). Catalysed by enoyl-[acyl-carrier protein] reductase I: H733_0751.
21. Dodecanoyl-[acyl-carrier protein] + Malonyl-[acyl-carrier protein] => 3-Oxotetradecanoyl-[acp]. Dodecanoyl-[acyl-carrier protein] + Malonyl-[acyl-carrier protein] <=> 3-Oxotetradecanoyl-[acp] + CO2 + Acyl-carrier protein (R04726, EC 2.3.1.41). Catalysed by 3-oxoacyl-[acyl-carrier-protein] synthase I: H733_1125.
22. 3-Oxotetradecanoyl-[acp] => (3R)-3-Hydroxytetradecanoyl-[acyl-carrier protein]. (3R)-3-Hydroxytetradecanoyl-[acyl-carrier protein] + NADP+ <=> 3-Oxotetradecanoyl-[acp] + NADPH + H+ (R04566, EC 1.1.1.100). Catalysed by 3-oxoacyl-[acyl-carrier protein] reductase: H733_0039.
23. (3R)-3-Hydroxytetradecanoyl-[acyl-carrier protein] => trans-Tetradec-2-enoyl-[acp]. (3R)-3-Hydroxytetradecanoyl-[acyl-carrier protein] <=> trans-Tetradec-2-enoyl-[acp] + H2O (R04568, EC 4.2.1.59). Catalysed by 3-hydroxyacyl-[acyl-carrier protein] dehydratase / trans-2-decenoyl-[acyl-carrier protein] isomerase: H733_0963; 3-hydroxyacyl-[acyl-carrier-protein] dehydratase: H733_1390.
24. trans-Tetradec-2-enoyl-[acp] => Tetradecanoyl-[acp]. Tetradecanoyl-[acp] + NAD+ <=> trans-Tetradec-2-enoyl-[acp] + NADH + H+ (R04966, EC 1.3.1.9). Catalysed by enoyl-[acyl-carrier protein] reductase I: H733_0751. Alternatively: Tetradecanoyl-[acp] + NADP+ <=> trans-Tetradec-2-enoyl-[acp] + NADPH + H+ (R04967, EC 1.3.1.10). Catalysed by enoyl-[acyl-carrier protein] reductase I: H733_0751.
25. Tetradecanoyl-[acp] + Malonyl-[acyl-carrier protein] => 3-Oxohexadecanoyl-[acp]. Tetradecanoyl-[acp] + Malonyl-[acyl-carrier protein] <=> 3-Oxohexadecanoyl-[acp] + CO2 + Acyl-carrier protein (R04968, EC 2.3.1.41). Catalysed by 3-oxoacyl-[acyl-carrier-protein] synthase I: H733_1125.
26. 3-Oxohexadecanoyl-[acp] => (3R)-3-Hydroxypalmitoyl-[acyl-carrier protein]. (3R)-3-Hydroxypalmitoyl-[acyl-carrier protein] + NADP+ <=> 3-Oxohexadecanoyl-[acp] + NADPH + H+ (R04543, EC 1.1.1.100). Catalysed by 3-oxoacyl-[acyl-carrier protein] reductase: H733_0039.
27. (3R)-3-Hydroxypalmitoyl-[acyl-carrier protein] => trans-Hexadec-2-enoyl-[acp]. (3R)-3-Hydroxypalmitoyl-[acyl-carrier protein] <=> trans-Hexadec-2-enoyl-[acp] + H2O (R04544, EC 4.2.1.59). Catalysed by 3-hydroxyacyl-[acyl-carrier protein] dehydratase / trans-2-decenoyl-[acyl-carrier protein] isomerase: H733_0963; 3-hydroxyacyl-[acyl-carrier-protein] dehydratase: H733_1390.
28. trans-Hexadec-2-enoyl-[acp] => Hexadecanoyl-[acp]. Hexadecanoyl-[acp] + NAD+ <=> trans-Hexadec-2-enoyl-[acp] + NADH + H+ (R04969, EC 1.3.1.9). Catalysed by enoyl-[acyl-carrier protein] reductase I: H733_0751. Alternatively: Hexadecanoyl-[acp] + NADP+ <=> trans-Hexadec-2-enoyl-[acp] + NADPH + H+ (R04970, EC 1.3.1.10). Catalysed by enoyl-[acyl-carrier protein] reductase I: H733_0751.

Fatty acid biosynthesis, initiation (module M00082, complete in this genome):
1. Acetyl-CoA => Malonyl-CoA. ATP + Acetyl-CoA + HCO3- <=> ADP + Orthophosphate + Malonyl-CoA (R00742, EC 6.4.1.2). Catalysed by acetyl-CoA carboxylase, biotin carboxylase subunit: H733_1466; acetyl-CoA carboxylase carboxyl transferase subunit alpha: H733_0300; acetyl-CoA carboxylase carboxyl transferase subunit beta: H733_0876; acetyl-CoA carboxylase biotin carboxyl carrier protein: H733_1467.
2. Malonyl-CoA => Malonyl-[acyl-carrier protein]. Malonyl-CoA + Acyl-carrier protein <=> CoA + Malonyl-[acyl-carrier protein] (R01626, EC 2.3.1.39). Catalysed by [acyl-carrier-protein] S-malonyltransferase: H733_0040.
3. From the substrate of step 1: Acetyl-CoA => Acetyl-[acyl-carrier protein]. Reaction R01624. No gene is listed for this step.
4. Acetyl-[acyl-carrier protein] + Malonyl-[acyl-carrier protein] => Acetoacetyl-[acp]. Reaction R04355 (H733_1125), as in step 1 of module M00083.
Alternative to steps 3-4: Acetyl-CoA + Malonyl-[acyl-carrier protein] => Acetoacetyl-[acp]. Acetyl-CoA + Malonyl-[acyl-carrier protein] <=> Acetoacetyl-[acp] + CoA + CO2 (R10707, EC 2.3.1.180). Catalysed by 3-oxoacyl-[acyl-carrier-protein] synthase III: H733_0042.

Further reactions:
Hexadecanoic acid => Palmitoyl-CoA. ATP + Hexadecanoic acid + CoA <=> AMP + Palmitoyl-CoA + Diphosphate (R01280, EC 6.2.1.3). Catalysed by long-chain-fatty-acid---CoA ligase: H733_0284, H733_0735.
Hexadecanoyl-[acp] => 3-Oxostearoyl-[acp]. Hexadecanoyl-[acp] + Malonyl-[acyl-carrier protein] <=> 3-Oxostearoyl-[acp] + Acyl-carrier protein + CO2 (R07762, EC 2.3.1.41). Catalysed by 3-oxoacyl-[acyl-carrier-protein] synthase I: H733_1125.
3-Oxostearoyl-[acp] => (3R)-3-Hydroxyoctadecanoyl-[acyl-carrier protein]. 3-Oxostearoyl-[acp] + NADPH + H+ <=> (3R)-3-Hydroxyoctadecanoyl-[acyl-carrier protein] + NADP+ (R07763, EC 1.1.1.100). Catalysed by 3-oxoacyl-[acyl-carrier protein] reductase: H733_0039.
(3R)-3-Hydroxyoctadecanoyl-[acyl-carrier protein] => (2E)-Octadecenoyl-[acp]. (3R)-3-Hydroxyoctadecanoyl-[acyl-carrier protein] <=> (2E)-Octadecenoyl-[acp] + H2O (R07764, EC 2.3.1.-, 4.2.1.-). Catalysed by 3-hydroxyacyl-[acyl-carrier-protein] dehydratase: H733_1390.
(2E)-Octadecenoyl-[acp] => Octadecanoyl-[acyl-carrier protein]. (2E)-Octadecenoyl-[acp] + NADH + H+ <=> Octadecanoyl-[acyl-carrier protein] + NAD+ (R07765, EC 1.3.1.9). Catalysed by enoyl-[acyl-carrier protein] reductase I: H733_0751.

Modules complete in this genome:
beta-Oxidation, acyl-CoA synthesis (M00086)
Fatty acid biosynthesis, initiation (M00082)
Fatty acid biosynthesis, elongation (M00083)
